A KEGG organism pathway
Organism: Draconibacterium orientale (Prokaryotes > Bacteria > Bacteroidota > Draconibacterium)
Projected from a reference pathway through KEGG orthologs, so not all of it need apply to this organism.

[Reactions]
- 2-Carboxy-2,5-dihydro-5-oxofuran-2-acetate => 2-Oxo-2,3-dihydrofuran-5-acetate. 2-Carboxy-2,5-dihydro-5-oxofuran-2-acetate <=> 2-Oxo-2,3-dihydrofuran-5-acetate + CO2 (R03470, EC 4.1.1.44). Catalysed by 4-carboxymuconolactone decarboxylase: FH5T_18130.

The pathway described above: Degradation of aromatic compounds - Draconibacterium orientale
KEGG pathway dori01220
Class: Pathway map
